One subsystem of Path2Models BMID000000142777, a genome-scale metabolic model of Yersinia pestis bv. Medievalis (strain Harbin 35): 1 reaction and 3 genes.
The model assigns no subsystems; reactions are grouped by the KEGG pathway of their KEGG reaction, so a group may be only a fragment of its pathway. Arrows are two-way because the pipeline did not curate directions.

- 2 H(+) + urea + H2O ⇌ CO(2) + 2 NH4(+) in the intracellular. Urea amidohydrolase (EC 3.5.1.5), encoded by YPC_3193 or YPC_3194 or YPC_3195.

Subsystem: Atrazine degradation